One subsystem of Lactobacillus gallinarum strain An119 (Tjmoutinho/Lactobacillus), a genome-scale metabolic model of Lactobacillus gallinarum: 7 reactions and 6 genes.
The model file names no subsystems; reactions are grouped by the subsystem or pathway that their identifiers have in BiGG, VMH, KEGG or MetaCyc, so a group may be only a fragment of its pathway.

reaction | equation | compartment | EC | gene rule | PMID
ATP:N-ribosylnicotinamide 5'-phosphotransferase | ATP + N-Ribosylnicotinamide ⇌ ADP + H+ + Nicotinamide ribonucleotide | cytosol | 2.7.1.22 | 52242_._6_._peg_._710 | -
ATP:nicotinamide-nucleotide adenylyltransferase | ATP + Nicotinamide ribonucleotide ⇌ NAD + PPi | cytosol | 2.7.7.1, 2.7.7.18 | 52242_._6_._peg_._1676 | -
ATP:NAD+ 2'-phosphotransferase | ATP + NAD ⇌ NADP + ADP + H+ | cytosol | 2.7.1.23 | 52242_._6_._peg_._105 | -
Nicotinate-nucleotide:pyrophosphate phosphoribosyltransferase (carboxylating) | H+ + PRPP + Quinolinate → CO2 + PPi + Nicotinate ribonucleotide | cytosol | 2.4.2.19 | 52242_._6_._peg_._1527 | -
ATP:nicotinamide-nucleotide adenylyltransferase | ATP + Nicotinate ribonucleotide ⇌ PPi + Deamido-NAD | cytosol | 2.7.7.1, 2.7.7.18 | 52242_._6_._peg_._1676 or 52242_._6_._peg_._1676 | -
deamido-NAD+:ammonia ligase (AMP-forming) | ATP + NH3 + Deamido-NAD → NAD + PPi + AMP + 2 H+ | cytosol | 6.3.1.5, 6.3.5.1 | 52242_._6_._peg_._1810 | -
Nicotinate D-ribonucleotide:diphosphate phosphoribosyltransferase | PPi + Nicotinate ribonucleotide ⇌ PRPP + Niacin | cytosol | 2.4.2.11 | 52242_._6_._peg_._1811 | -

Genes: 52242_._6_._peg_._1527, 52242_._6_._peg_._1676, 52242_._6_._peg_._1811, 52242_._6_._peg_._710, 52242_._6_._peg_._105, 52242_._6_._peg_._1810

Subsystem: Nicotinate and nicotinamide metabolism